Vitamin B2 metabolism in Blautia torques ERR2230088
Subsystem of AGORA2 Blautia torques ERR2230088, a genome-scale metabolic model of Blautia torques ERR2230088, version 2.01. It holds 9 reactions and 9 genes.

1. 3,4-Dihydroxy-2-butanone-4-phosphate synthase (DB4PS), EC 4.1.99.12
   D-ribulose 5-phosphate(2-) -> 3,4-dihydroxy-2-butanone 4-phosphate + Formate + H+  (cytosol)
   Genes: ERR2230088.contigs.RAST.CDS.2005 and ERR2230088.contigs.RAST.CDS.2005

2. riboflavin synthase (RBFSa), EC 2.5.1.9
   4-(1-D-Ribitylamino)-5-aminouracil + 3,4-dihydroxy-2-butanone 4-phosphate -> 6,7-Dimethyl-8-(1-D-ribityl)lumazine + 2 H2O + phosphate  (cytosol)
   Genes: ERR2230088.contigs.RAST.CDS.2004

3. riboflavin synthase (RBFSb), EC 2.5.1.9
   2 6,7-Dimethyl-8-(1-D-ribityl)lumazine -> 4-(1-D-Ribitylamino)-5-aminouracil + Riboflavin  (cytosol)
   Genes: ERR2230088.contigs.RAST.CDS.2006

4. Riboflavin Kinase (RBFK), EC 2.7.1.26
   ATP + Riboflavin -> ADP + FMN + H+  (cytosol)
   Genes: ERR2230088.contigs.RAST.CDS.1211 and ERR2230088.contigs.RAST.CDS.1211

5. FMN Adenylyltransferase (FMNAT), EC 2.7.7.2
   ATP + FMN + H+ -> FAD + Diphosphate  (cytosol)
   Genes: ERR2230088.contigs.RAST.CDS.1211 and ERR2230088.contigs.RAST.CDS.1211

6. GTP cyclohydrolase II (GTPCII), EC 3.5.4.25
   GTP + 3 H2O -> 2,5-Diamino-6-hydroxy-4-(5-phosphoribosylamino)-pyrimidine + Formate + 2 H+ + Diphosphate  (cytosol)
   Genes: ERR2230088.contigs.RAST.CDS.2005

7. diaminohydroxyphosphoribosylaminopyrimidine deaminase (DHPPDA), EC 3.5.4.26
   2,5-Diamino-6-hydroxy-4-(5-phosphoribosylamino)-pyrimidine + H2O + H+ -> 5-Amino-6-(5-phosphoribosylamino)uracil + Ammonium  (cytosol)
   Genes: ERR2230088.contigs.RAST.CDS.2007 and ERR2230088.contigs.RAST.CDS.2007

8. 5-amino-6-(5-phosphoribosylamino)uracil reductase (APRAUR), EC 1.1.1.193
   5-Amino-6-(5-phosphoribosylamino)uracil + H+ + NADPH -> 5-Amino-6-(5-phosphoribitylamino)uracil + NADP+  (cytosol)
   Genes: ERR2230088.contigs.RAST.CDS.2007

9. GTP diphosphokinase (GTPDPK), EC 2.7.6.5
   ATP + GTP -> AMP + Guanosine 3-diphosphate 5-triphosphate + H+  (cytosol)
   Genes: ERR2230088.contigs.RAST.CDS.1392 or (ERR2230088.contigs.RAST.CDS.2201 or ERR2230088.contigs.RAST.CDS.917 or ERR2230088.contigs.RAST.CDS.2146)

Genes: ERR2230088.contigs.RAST.CDS.2007, ERR2230088.contigs.RAST.CDS.2005, ERR2230088.contigs.RAST.CDS.1211, ERR2230088.contigs.RAST.CDS.1392, ERR2230088.contigs.RAST.CDS.2201, ERR2230088.contigs.RAST.CDS.917, ERR2230088.contigs.RAST.CDS.2146, ERR2230088.contigs.RAST.CDS.2004, ERR2230088.contigs.RAST.CDS.2006